Threonine and Lysine Metabolism in an organism or community that the file does not name
Subsystem of P_copri (behzadk/ParaGEM), a genome-scale metabolic model of an organism or community that the file does not name. It holds 12 reactions and 10 genes.
The model file names no subsystems; reactions are grouped by the subsystem or pathway that their identifiers have in BiGG, VMH, KEGG or MetaCyc, so a group may be only a fragment of its pathway.

1. Aspartate kinase, EC 2.7.2.4
   L-Aspartate + ATP <=> 4-Phospho-L-aspartate + ADP  (cytosol)
   Genes: EFB34481_1 or EFB36676_1

2. Aspartate-semialdehyde dehydrogenase, EC 1.2.1.11
   L-Aspartate 4-semialdehyde + NADP+ + Phosphate <=> 4-Phospho-L-aspartate + H+ + NADPH  (cytosol)
   Genes: EFB34868_1

3. L-allo-threonine dehydrogenase, EC 1.1.1.381
   L-Allo-threonine + NADP+ <=> L-2-Amino-3-oxobutanoate + H+ + NADPH  (cytosol)
   Genes: EFB36144_1

4. Homoserine dehydrogenase (NADPH), EC 1.1.1.3
   L-Homoserine + NADP+ <=> L-Aspartate 4-semialdehyde + H+ + NADPH  (cytosol)
   Genes: EFB34481_1

5. Dihydrodipicolinate synthase
   L-Aspartate 4-semialdehyde + Pyruvate => 2,3-Dihydrodipicolinate + H+ + 2 H2O  (cytosol)
   Genes: EFB36644_1

6. Homoserine kinase, EC 2.7.1.39
   ATP + L-Homoserine => ADP + H+ + O-Phospho-L-homoserine  (cytosol)

7. Threonine synthase, EC 4.2.3.1
   H2O + O-Phospho-L-homoserine => Phosphate + L-Threonine  (cytosol)
   Genes: EFB34483_1

8. Succinyl-diaminopimelate desuccinylase, EC 3.5.1.18
   H2O + N-Succinyl-LL-2,6-diaminoheptanedioate => LL-2,6-Diaminoheptanedioate + Succinate  (cytosol)

9. Diaminopimelate epimerase, EC 5.1.1.7
   LL-2,6-Diaminoheptanedioate <=> Meso-2,6-Diaminoheptanedioate  (cytosol)
   Genes: EFB33692_1

10. Diaminopimelate decarboxylase, EC 4.1.1.20
   Meso-2,6-Diaminoheptanedioate + H+ => CO2 + L-Lysine  (cytosol)
   Genes: EFB36675_1

11. Succinyldiaminopimelate transaminase, EC 2.6.1.17
   2-Oxoglutarate + N-Succinyl-LL-2,6-diaminoheptanedioate <=> L-Glutamate + N-Succinyl-2-L-amino-6-oxoheptanedioate  (cytosol)
   Genes: EFB35544_1 or EFB35750_1

12. Tetrahydrodipicolinate succinylase, EC 2.3.1.117
   H2O + Succinyl-CoA + 2,3,4,5-Tetrahydrodipicolinate => CoA + N-Succinyl-2-L-amino-6-oxoheptanedioate  (cytosol)